Pathway: Biosynthesis of amino acids - Mariniflexile rhizosphaerae
KEGG pathway marf01230
Organism: Mariniflexile rhizosphaerae (Prokaryotes > Bacteria > Bacteroidota > Mariniflexile)
Genes are placed on KEGG's reference pathway by orthology. The organism may not use every step.
Class: Pathway map

This map presents a modular architecture of the biosynthesis pathways of twenty amino acids, which may be viewed as consisting of the core part and its extensions. The core part is the KEGG module for conversion of three-carbon compounds from glyceraldehyde-3P to pyruvate, together with the pathways around serine and glycine. This KEGG module is the most conserved one in the KEGG MODULE database and is found in almost all the completely sequenced genomes. The extensions are the pathways containing the reaction modules RM001, RM033, RM032, and RM002 for biosynthesis of branched-chain amino acids (left) and basic amino acids (bottom), and the pathways for biosynthesis of histidine and aromatic amino acids (top right). It is interesting to note that the so-called essential amino acids that cannot be synthesized in human and other organisms generally appear in these extensions. Furthermore, the bottom extension of basic amino acids appears to be most divergent containing multiple pathways for lysine biosynthesis and multiple gene sets for arginine biosynthesis.

[Valine/isoleucine biosynthesis, pyruvate => valine / 2-oxobutanoate => isoleucine (module M00019, complete in this genome)]
Step 1: Pyruvate => (S)-2-Acetolactate. (S)-2-Acetolactate + CO2 <=> 2 Pyruvate (R00226, EC 2.2.1.6). Catalysed by acetolactate synthase I/II/III large subunit: CJ739_2097; acetolactate synthase I/III small subunit: CJ739_2098.
Step 2: (S)-2-Acetolactate <=> 3-Hydroxy-3-methyl-2-oxobutanoic acid (R05071, EC 1.1.1.86). Catalysed by ketol-acid reductoisomerase: CJ739_2099.
Step 3: 3-Hydroxy-3-methyl-2-oxobutanoic acid => (R)-2,3-Dihydroxy-3-methylbutanoate. (R)-2,3-Dihydroxy-3-methylbutanoate + NADP+ <=> 3-Hydroxy-3-methyl-2-oxobutanoic acid + NADPH + H+ (R04440, EC 1.1.1.86). Catalysed by ketol-acid reductoisomerase: CJ739_2099.
  Alternative to steps 2-3: (S)-2-Acetolactate => (R)-2,3-Dihydroxy-3-methylbutanoate. (R)-2,3-Dihydroxy-3-methylbutanoate + NADP+ <=> (S)-2-Acetolactate + NADPH + H+ (R04439, EC 1.1.1.86). Catalysed by ketol-acid reductoisomerase: CJ739_2099.
Step 4: (R)-2,3-Dihydroxy-3-methylbutanoate => 3-Methyl-2-oxobutanoic acid. (R)-2,3-Dihydroxy-3-methylbutanoate <=> 3-Methyl-2-oxobutanoic acid + H2O (R04441, EC 4.2.1.9). Catalysed by dihydroxy-acid dehydratase: CJ739_2096.
Step 5: 3-Methyl-2-oxobutanoic acid <=> L-Valine. L-Valine + 2-Oxoglutarate <=> 3-Methyl-2-oxobutanoic acid + L-Glutamate (R01214, EC 2.6.1.42). Catalysed by branched-chain amino acid aminotransferase: CJ739_2797, CJ739_3923.
Step 6: New starting compound: 2-Oxobutanoate => (S)-2-Aceto-2-hydroxybutanoate. Pyruvate + 2-Oxobutanoate <=> (S)-2-Aceto-2-hydroxybutanoate + CO2 (R08648, EC 2.2.1.6). Catalysed by acetolactate synthase I/II/III large subunit: CJ739_2097; acetolactate synthase I/III small subunit: CJ739_2098.
Step 7: (S)-2-Aceto-2-hydroxybutanoate <=> (R)-3-Hydroxy-3-methyl-2-oxopentanoate (R05069, EC 1.1.1.86). Catalysed by ketol-acid reductoisomerase: CJ739_2099.
Step 8: (R)-3-Hydroxy-3-methyl-2-oxopentanoate => (R)-2,3-Dihydroxy-3-methylpentanoate. (R)-2,3-Dihydroxy-3-methylpentanoate + NADP+ <=> (R)-3-Hydroxy-3-methyl-2-oxopentanoate + NADPH + H+ (R05068, EC 1.1.1.86). Catalysed by ketol-acid reductoisomerase: CJ739_2099.
Step 9: (R)-2,3-Dihydroxy-3-methylpentanoate => (S)-3-Methyl-2-oxopentanoic acid. (R)-2,3-Dihydroxy-3-methylpentanoate <=> (S)-3-Methyl-2-oxopentanoic acid + H2O (R05070, EC 4.2.1.9). Catalysed by dihydroxy-acid dehydratase: CJ739_2096.
Step 10: (S)-3-Methyl-2-oxopentanoic acid <=> L-Isoleucine. L-Isoleucine + 2-Oxoglutarate <=> (S)-3-Methyl-2-oxopentanoic acid + L-Glutamate (R02199, EC 2.6.1.42). Catalysed by branched-chain amino acid aminotransferase: CJ739_2797, CJ739_3923.

[Lysine biosynthesis, DAP aminotransferase pathway, aspartate => lysine (module M00527, complete in this genome)]
Step 1: L-Aspartate => 4-Phospho-L-aspartate. ATP + L-Aspartate <=> ADP + 4-Phospho-L-aspartate (R00480, EC 2.7.2.4). Catalysed by aspartate kinase: CJ739_1232, CJ739_1804; bifunctional aspartokinase / homoserine dehydrogenase 1: CJ739_2119, CJ739_3520.
Step 2: 4-Phospho-L-aspartate => L-Aspartate 4-semialdehyde. L-Aspartate 4-semialdehyde + Orthophosphate + NADP+ <=> 4-Phospho-L-aspartate + NADPH + H+ (R02291, EC 1.2.1.11). Catalysed by aspartate-semialdehyde dehydrogenase: CJ739_1620.
Step 3: L-Aspartate 4-semialdehyde => (2S,4S)-4-Hydroxy-2,3,4,5-tetrahydrodipicolinate. L-Aspartate 4-semialdehyde + Pyruvate <=> (2S,4S)-4-Hydroxy-2,3,4,5-tetrahydrodipicolinate + H2O (R10147, EC 4.3.3.7). Catalysed by 4-hydroxy-tetrahydrodipicolinate synthase: CJ739_4057.
Step 4: (2S,4S)-4-Hydroxy-2,3,4,5-tetrahydrodipicolinate => 2,3,4,5-Tetrahydrodipicolinate. 2,3,4,5-Tetrahydrodipicolinate + NAD+ + H2O <=> (2S,4S)-4-Hydroxy-2,3,4,5-tetrahydrodipicolinate + NADH + H+ (R04198, EC 1.17.1.8). Catalysed by 4-hydroxy-tetrahydrodipicolinate reductase: CJ739_2356. Alternatively: 2,3,4,5-Tetrahydrodipicolinate + NADP+ + H2O <=> (2S,4S)-4-Hydroxy-2,3,4,5-tetrahydrodipicolinate + NADPH + H+ (R04199, EC 1.17.1.8). Catalysed by 4-hydroxy-tetrahydrodipicolinate reductase: CJ739_2356.
Step 5: 2,3,4,5-Tetrahydrodipicolinate => LL-2,6-Diaminoheptanedioate. LL-2,6-Diaminoheptanedioate + 2-Oxoglutarate <=> 2,3,4,5-Tetrahydrodipicolinate + L-Glutamate + H2O (R07613, EC 2.6.1.83). Catalysed by LL-diaminopimelate aminotransferase: CJ739_2145.
Step 6: LL-2,6-Diaminoheptanedioate <=> meso-2,6-Diaminoheptanedioate (R02735, EC 5.1.1.7). Catalysed by diaminopimelate epimerase: CJ739_10.
Step 7: meso-2,6-Diaminoheptanedioate => L-Lysine. meso-2,6-Diaminoheptanedioate <=> L-Lysine + CO2 (R00451, EC 4.1.1.20). Catalysed by diaminopimelate decarboxylase: CJ739_2816.

[Histidine biosynthesis, PRPP => histidine (module M00026, complete in this genome)]
Step 1: 5-Phospho-alpha-D-ribose 1-diphosphate => 1-(5-Phospho-D-ribosyl)-ATP. 1-(5-Phospho-D-ribosyl)-ATP + Diphosphate <=> ATP + 5-Phospho-alpha-D-ribose 1-diphosphate (R01071, EC 2.4.2.17). Catalysed by ATP phosphoribosyltransferase: CJ739_3453.
Step 2: 1-(5-Phospho-D-ribosyl)-ATP => Phosphoribosyl-AMP. 1-(5-Phospho-D-ribosyl)-ATP + H2O <=> Phosphoribosyl-AMP + Diphosphate (R04035, EC 3.6.1.31). Catalysed by phosphoribosyl-AMP cyclohydrolase / phosphoribosyl-ATP pyrophosphohydrolase: CJ739_3444.
Step 3: Phosphoribosyl-AMP => 5-(5-Phospho-D-ribosylaminoformimino)-1-(5-phosphoribosyl)-imidazole-4-carboxamide. Phosphoribosyl-AMP + H2O <=> 5-(5-Phospho-D-ribosylaminoformimino)-1-(5-phosphoribosyl)-imidazole-4-carboxamide (R04037, EC 3.5.4.19). Catalysed by phosphoribosyl-AMP cyclohydrolase / phosphoribosyl-ATP pyrophosphohydrolase: CJ739_3444.
Step 4: 5-(5-Phospho-D-ribosylaminoformimino)-1-(5-phosphoribosyl)-imidazole-4-carboxamide <=> N-(5'-Phospho-D-1'-ribulosylformimino)-5-amino-1-(5''-phospho-D-ribosyl)-4-imidazolecarboxamide (R04640, EC 5.3.1.16). Catalysed by phosphoribosylformimino-5-aminoimidazole carboxamide ribotide isomerase: CJ739_3446.
Step 5: N-(5'-Phospho-D-1'-ribulosylformimino)-5-amino-1-(5''-phospho-D-ribosyl)-4-imidazolecarboxamide => D-erythro-1-(Imidazol-4-yl)glycerol 3-phosphate. N-(5'-Phospho-D-1'-ribulosylformimino)-5-amino-1-(5''-phospho-D-ribosyl)-4-imidazolecarboxamide + L-Glutamine <=> D-erythro-1-(Imidazol-4-yl)glycerol 3-phosphate + 1-(5'-Phosphoribosyl)-5-amino-4-imidazolecarboxamide + L-Glutamate (R04558, EC 4.3.2.10). Catalysed by imidazole glycerol-phosphate synthase subunit HisF: CJ739_3445; imidazole glycerol-phosphate synthase subunit HisH: CJ739_3448.
Step 6: D-erythro-1-(Imidazol-4-yl)glycerol 3-phosphate => 3-(Imidazol-4-yl)-2-oxopropyl phosphate. D-erythro-1-(Imidazol-4-yl)glycerol 3-phosphate <=> 3-(Imidazol-4-yl)-2-oxopropyl phosphate + H2O (R03457, EC 4.2.1.19). Catalysed by imidazoleglycerol-phosphate dehydratase / histidinol-phosphatase: CJ739_3449.
Step 7: 3-(Imidazol-4-yl)-2-oxopropyl phosphate => L-Histidinol phosphate. L-Histidinol phosphate + 2-Oxoglutarate <=> 3-(Imidazol-4-yl)-2-oxopropyl phosphate + L-Glutamate (R03243, EC 2.6.1.9). Catalysed by histidinol-phosphate aminotransferase: CJ739_3451.
Step 8: L-Histidinol phosphate => L-Histidinol. L-Histidinol phosphate + H2O <=> L-Histidinol + Orthophosphate (R03013, EC 3.1.3.15). Catalysed by imidazoleglycerol-phosphate dehydratase / histidinol-phosphatase: CJ739_3449.
Step 9: L-Histidinol => L-Histidinal. L-Histidinol + NAD+ <=> L-Histidinal + NADH + H+ (R03012, EC 1.1.1.23). Catalysed by histidinol dehydrogenase: CJ739_3452.
Step 10: L-Histidinal => L-Histidine. L-Histidinal + H2O + NAD+ <=> L-Histidine + NADH + H+ (R01163, EC 1.1.1.23). Catalysed by histidinol dehydrogenase: CJ739_3452.

[Tryptophan biosynthesis, chorismate => tryptophan (module M00023, complete in this genome)]
Step 1: Chorismate => Anthranilate. Chorismate + Ammonia <=> Anthranilate + Pyruvate + H2O (R00985, EC 4.1.3.27). Catalysed by anthranilate synthase component I: CJ739_2611; anthranilate synthase component II: CJ739_2610. Alternatively: Chorismate + L-Glutamine <=> Anthranilate + Pyruvate + L-Glutamate (R00986, EC 4.1.3.27). Catalysed by anthranilate synthase component I: CJ739_2611; anthranilate synthase component II: CJ739_2610.
Step 2: Anthranilate => N-(5-Phospho-D-ribosyl)anthranilate. N-(5-Phospho-D-ribosyl)anthranilate + Diphosphate <=> Anthranilate + 5-Phospho-alpha-D-ribose 1-diphosphate (R01073, EC 2.4.2.18). Catalysed by anthranilate phosphoribosyltransferase: CJ739_2608.
Step 3: N-(5-Phospho-D-ribosyl)anthranilate <=> 1-(2-Carboxyphenylamino)-1-deoxy-D-ribulose 5-phosphate (R03509, EC 5.3.1.24). Catalysed by phosphoribosylanthranilate isomerase: CJ739_2606.
Step 4: 1-(2-Carboxyphenylamino)-1-deoxy-D-ribulose 5-phosphate => Indoleglycerol phosphate. 1-(2-Carboxyphenylamino)-1-deoxy-D-ribulose 5-phosphate <=> Indoleglycerol phosphate + CO2 + H2O (R03508, EC 4.1.1.48). Catalysed by indole-3-glycerol phosphate synthase: CJ739_2607.
Step 5: Indoleglycerol phosphate => L-Tryptophan. L-Serine + Indoleglycerol phosphate <=> L-Tryptophan + D-Glyceraldehyde 3-phosphate + H2O (R02722, EC 4.2.1.20). Catalysed by tryptophan synthase alpha chain: CJ739_2603; tryptophan synthase beta chain: CJ739_2605.

[Glycolysis, core module involving three-carbon compounds (module M00002, complete in this genome)]
Step 1: Glycerone phosphate <=> D-Glyceraldehyde 3-phosphate. D-Glyceraldehyde 3-phosphate <=> Glycerone phosphate (R01015, EC 5.3.1.1). Catalysed by triosephosphate isomerase (TIM): CJ739_278.
Step 2: D-Glyceraldehyde 3-phosphate <=> 3-Phospho-D-glyceroyl phosphate. D-Glyceraldehyde 3-phosphate + Orthophosphate + NAD+ <=> 3-Phospho-D-glyceroyl phosphate + NADH + H+ (R01061, EC 1.2.1.12). Catalysed by glyceraldehyde 3-phosphate dehydrogenase (phosphorylating): CJ739_12, CJ739_3779, CJ739_774.
Step 3: 3-Phospho-D-glyceroyl phosphate <=> 3-Phospho-D-glycerate. ATP + 3-Phospho-D-glycerate <=> ADP + 3-Phospho-D-glyceroyl phosphate (R01512, EC 2.7.2.3). Catalysed by phosphoglycerate kinase: CJ739_1512.
Step 4: 3-Phospho-D-glycerate <=> 2-Phospho-D-glycerate. 2-Phospho-D-glycerate <=> 3-Phospho-D-glycerate (R01518, EC 5.4.2.12). Catalysed by 2,3-bisphosphoglycerate-independent phosphoglycerate mutase: CJ739_805.
Step 5: 2-Phospho-D-glycerate <=> Phosphoenolpyruvate. 2-Phospho-D-glycerate <=> Phosphoenolpyruvate + H2O (R00658, EC 4.2.1.11). Catalysed by enolase 1/2/3: CJ739_459.
Step 6: Phosphoenolpyruvate => Pyruvate. ATP + Pyruvate <=> ADP + Phosphoenolpyruvate (R00200, EC 2.7.1.40). Catalysed by pyruvate kinase: CJ739_1647.

[Threonine biosynthesis, aspartate => homoserine => threonine (module M00018, complete in this genome)]
Step 1: L-Aspartate => 4-Phospho-L-aspartate. Reaction R00480 (CJ739_1232, CJ739_1804, CJ739_2119, CJ739_3520), as in step 1 of module M00527.
Step 2: 4-Phospho-L-aspartate => L-Aspartate 4-semialdehyde. Reaction R02291 (CJ739_1620), as in step 2 of module M00527.
Step 3: L-Aspartate 4-semialdehyde => L-Homoserine. L-Homoserine + NAD+ <=> L-Aspartate 4-semialdehyde + NADH + H+ (R01773, EC 1.1.1.3). Catalysed by bifunctional aspartokinase / homoserine dehydrogenase 1: CJ739_2119, CJ739_3520. Alternatively: L-Homoserine + NADP+ <=> L-Aspartate 4-semialdehyde + NADPH + H+ (R01775, EC 1.1.1.3). Catalysed by bifunctional aspartokinase / homoserine dehydrogenase 1: CJ739_2119, CJ739_3520.
Step 4: L-Homoserine => O-Phospho-L-homoserine. ATP + L-Homoserine <=> ADP + O-Phospho-L-homoserine (R01771, EC 2.7.1.39). Catalysed by homoserine kinase: CJ739_3521.
Step 5: O-Phospho-L-homoserine => L-Threonine. O-Phospho-L-homoserine + H2O <=> L-Threonine + Orthophosphate (R01466, EC 4.2.3.1). Catalysed by threonine synthase: CJ739_3523.

[Pentose phosphate pathway, non-oxidative phase, fructose-6P => ribose-5P (module M00007, complete in this genome)]
Step 1: D-Fructose 6-phosphate + D-Glyceraldehyde 3-phosphate <=> D-Erythrose 4-phosphate + D-Xylulose 5-phosphate (R01067, EC 2.2.1.1). Catalysed by transketolase: CJ739_932, CJ739_991, CJ739_992.
Step 2: D-Erythrose 4-phosphate + D-Fructose 6-phosphate <=> Sedoheptulose 7-phosphate + D-Glyceraldehyde 3-phosphate. Sedoheptulose 7-phosphate + D-Glyceraldehyde 3-phosphate <=> D-Erythrose 4-phosphate + D-Fructose 6-phosphate (R08575, EC 2.2.1.2). Catalysed by transaldolase: CJ739_931.
Step 3: Sedoheptulose 7-phosphate + D-Glyceraldehyde 3-phosphate <=> D-Ribose 5-phosphate + D-Xylulose 5-phosphate (R01641, EC 2.2.1.1). Catalysed by transketolase: CJ739_932, CJ739_991, CJ739_992.
Step 4: D-Xylulose 5-phosphate <=> D-Ribulose 5-phosphate. D-Ribulose 5-phosphate <=> D-Xylulose 5-phosphate (R01529, EC 5.1.3.1). Catalysed by ribulose-phosphate 3-epimerase: CJ739_589.
Step 5: D-Ribulose 5-phosphate <=> D-Ribose 5-phosphate. D-Ribose 5-phosphate <=> D-Ribulose 5-phosphate (R01056, EC 5.3.1.6). Catalysed by ribose 5-phosphate isomerase B: CJ739_1537.

[Isoleucine biosynthesis, pyruvate => 2-oxobutanoate (module M00535, complete in this genome)]
Step 1: Pyruvate => (R)-2-Methylmalate. Acetyl-CoA + Pyruvate + H2O <=> (R)-2-Methylmalate + CoA (R07399, EC 2.3.3.21). Catalysed by (R)-citramalate synthase: CJ739_3432.
Step 2: (R)-2-Methylmalate => 2-Methylmaleate. (R)-2-Methylmalate <=> 2-Methylmaleate + H2O (R03896, EC 4.2.1.35). Catalysed by 3-isopropylmalate/(R)-2-methylmalate dehydratase large subunit: CJ739_3434; 3-isopropylmalate/(R)-2-methylmalate dehydratase small subunit: CJ739_3433.
Step 3: 2-Methylmaleate => D-erythro-3-Methylmalate. 2-Methylmaleate + H2O <=> D-erythro-3-Methylmalate (R03898, EC 4.2.1.35). Catalysed by 3-isopropylmalate/(R)-2-methylmalate dehydratase large subunit: CJ739_3434; 3-isopropylmalate/(R)-2-methylmalate dehydratase small subunit: CJ739_3433.
Step 4: D-erythro-3-Methylmalate => 2-Oxobutanoate. 2-Oxobutanoate + CO2 + NADH + H+ <=> D-erythro-3-Methylmalate + NAD+ (R00994, EC 1.1.1.85). Catalysed by 3-isopropylmalate dehydrogenase: CJ739_2116, CJ739_3430.

[Serine biosynthesis, glycerate-3P => serine (module M00020, complete in this genome)]
Step 1: 3-Phospho-D-glycerate <=> 3-Phosphonooxypyruvate. 3-Phospho-D-glycerate + NAD+ <=> 3-Phosphonooxypyruvate + NADH + H+ (R01513, EC 1.1.1.95). Catalysed by D-3-phosphoglycerate dehydrogenase / 2-oxoglutarate reductase: CJ739_1798, CJ739_4027.
Step 2: 3-Phosphonooxypyruvate <=> O-Phospho-L-serine. O-Phospho-L-serine + 2-Oxoglutarate <=> 3-Phosphonooxypyruvate + L-Glutamate (R04173, EC 2.6.1.52). Catalysed by phosphoserine aminotransferase: CJ739_4026.
Step 3: O-Phospho-L-serine => L-Serine. O-Phospho-L-serine + H2O <=> L-Serine + Orthophosphate (R00582, EC 3.1.3.3). Catalysed by phosphoserine phosphatase: CJ739_3274.

[Citrate cycle, first carbon oxidation, oxaloacetate => 2-oxoglutarate (module M00010, complete in this genome)]
Step 1: Oxaloacetate + Acetyl-CoA => Citrate. Citrate + CoA <=> Acetyl-CoA + H2O + Oxaloacetate (R00351, EC 2.3.3.1). Catalysed by citrate synthase: CJ739_458.
Step 2: Citrate => Isocitrate. Citrate <=> cis-Aconitate + H2O (R01325, EC 4.2.1.3). Catalysed by aconitate hydratase 2 / 2-methylisocitrate dehydratase: CJ739_2884; aconitate hydratase A / 2-methylisocitrate dehydratase: CJ739_2885. Then: Isocitrate <=> cis-Aconitate + H2O (R01900, EC 4.2.1.3). Catalysed by aconitate hydratase 2 / 2-methylisocitrate dehydratase: CJ739_2884; aconitate hydratase A / 2-methylisocitrate dehydratase: CJ739_2885. Alternatively: Citrate <=> Isocitrate (R01324, EC 4.2.1.3). Catalysed by aconitate hydratase 2 / 2-methylisocitrate dehydratase: CJ739_2884; aconitate hydratase A / 2-methylisocitrate dehydratase: CJ739_2885.
Step 3: Isocitrate => 2-Oxoglutarate. Isocitrate + NADP+ <=> Oxalosuccinate + NADPH + H+ (R01899, EC 1.1.1.42). Catalysed by isocitrate dehydrogenase: CJ739_16. Then: Oxalosuccinate <=> 2-Oxoglutarate + CO2 (R00268, EC 1.1.1.42). Catalysed by isocitrate dehydrogenase: CJ739_16. Alternatively: Isocitrate + NADP+ <=> 2-Oxoglutarate + CO2 + NADPH + H+ (R00267, EC 1.1.1.42). Catalysed by isocitrate dehydrogenase: CJ739_16.

[Proline biosynthesis, glutamate => proline (module M00015, complete in this genome)]
Step 1: L-Glutamate => L-Glutamyl 5-phosphate. ATP + L-Glutamate <=> ADP + L-Glutamyl 5-phosphate (R00239, EC 2.7.2.11). Catalysed by glutamate 5-kinase: CJ739_122, CJ739_2108.
Step 2: L-Glutamyl 5-phosphate => L-Glutamate 5-semialdehyde. L-Glutamate 5-semialdehyde + Orthophosphate + NADP+ <=> L-Glutamyl 5-phosphate + NADPH + H+ (R03313, EC 1.2.1.41). Catalysed by glutamate-5-semialdehyde dehydrogenase: CJ739_2107.
Step 3: L-Glutamate 5-semialdehyde => (S)-1-Pyrroline-5-carboxylate. L-Glutamate 5-semialdehyde <=> (S)-1-Pyrroline-5-carboxylate + H2O (R03314). Non-enzymatic.
Step 4: (S)-1-Pyrroline-5-carboxylate => L-Proline. L-Proline + NADP+ <=> (S)-1-Pyrroline-5-carboxylate + NADPH + H+ (R01251, EC 1.5.1.2). Catalysed by pyrroline-5-carboxylate reductase: CJ739_123, CJ739_2105.

[Lysine biosynthesis, succinyl-DAP pathway, aspartate => lysine (module M00016, partly present)]
Step 1: L-Aspartate => 4-Phospho-L-aspartate. Reaction R00480 (CJ739_1232, CJ739_1804, CJ739_2119, CJ739_3520), as in step 1 of module M00527.
Step 2: 4-Phospho-L-aspartate => L-Aspartate 4-semialdehyde. Reaction R02291 (CJ739_1620), as in step 2 of module M00527.
Step 3: L-Aspartate 4-semialdehyde => (2S,4S)-4-Hydroxy-2,3,4,5-tetrahydrodipicolinate. Reaction R10147 (CJ739_4057), as in step 3 of module M00527.
Step 4: (2S,4S)-4-Hydroxy-2,3,4,5-tetrahydrodipicolinate => 2,3,4,5-Tetrahydrodipicolinate. Reaction R04198 (CJ739_2356), as in step 4 of module M00527. Alternatively: Reaction R04199 (CJ739_2356), as in step 4 of module M00527.
Step 5: 2,3,4,5-Tetrahydrodipicolinate => N-Succinyl-2-L-amino-6-oxoheptanedioate. Succinyl-CoA + 2,3,4,5-Tetrahydrodipicolinate + H2O <=> CoA + N-Succinyl-2-L-amino-6-oxoheptanedioate (R04365, EC 2.3.1.117). Catalysed by 2,3,4,5-tetrahydropyridine-2,6-dicarboxylate N-succinyltransferase: CJ739_2839.
Step 6: N-Succinyl-2-L-amino-6-oxoheptanedioate => N-Succinyl-LL-2,6-diaminoheptanedioate. N-Succinyl-LL-2,6-diaminoheptanedioate + 2-Oxoglutarate <=> N-Succinyl-2-L-amino-6-oxoheptanedioate + L-Glutamate (R04475, EC 2.6.1.17). Catalysed by acetylornithine/N-succinyldiaminopimelate aminotransferase: CJ739_2106, CJ739_2899.
Step 7: N-Succinyl-LL-2,6-diaminoheptanedioate => LL-2,6-Diaminoheptanedioate. Reaction R02734. No gene is listed for this step.
Step 8: LL-2,6-Diaminoheptanedioate => meso-2,6-Diaminoheptanedioate. Reaction R02735 (CJ739_10), as in step 6 of module M00527.
Step 9: meso-2,6-Diaminoheptanedioate => L-Lysine. Reaction R00451 (CJ739_2816), as in step 7 of module M00527.

[Methionine biosynthesis, aspartate => homoserine => methionine (module M00017, partly present)]
Step 1: L-Aspartate => 4-Phospho-L-aspartate. Reaction R00480 (CJ739_1232, CJ739_1804, CJ739_2119, CJ739_3520), as in step 1 of module M00527.
Step 2: 4-Phospho-L-aspartate => L-Aspartate 4-semialdehyde. Reaction R02291 (CJ739_1620), as in step 2 of module M00527.
Step 3: L-Aspartate 4-semialdehyde => L-Homoserine. Reaction R01773 (CJ739_2119, CJ739_3520), as in step 3 of module M00018. Alternatively: Reaction R01775 (CJ739_2119, CJ739_3520), as in step 3 of module M00018.
Step 4: L-Homoserine => O-Succinyl-L-homoserine. Reaction R01777. No gene is listed for this step.
Step 5: O-Succinyl-L-homoserine => L-Cystathionine. Reaction R03260. No gene is listed for this step.
Step 6: From the product of step 3: L-Homoserine => O-Phospho-L-homoserine. Reaction R01771 (CJ739_3521), as in step 4 of module M00018.
Step 7: O-Phospho-L-homoserine => L-Cystathionine. Reaction R13363. No gene is listed for this step.
Step 8: L-Cystathionine => L-Homocysteine. Reaction R01286. No gene is listed for this step.
Step 9: L-Homocysteine => L-Methionine. 5-Methyltetrahydrofolate + L-Homocysteine <=> Tetrahydrofolate + L-Methionine (R00946, EC 2.1.1.13). Catalysed by 5-methyltetrahydrofolate--homocysteine methyltransferase: CJ739_2133, CJ739_2134. Alternatively: 5-Methyltetrahydropteroyltri-L-glutamate + L-Homocysteine <=> Tetrahydropteroyltri-L-glutamate + L-Methionine (R04405, EC 2.1.1.14). Catalysed by 5-methyltetrahydropteroyltriglutamate--homocysteine methyltransferase: CJ739_2949.

[Arginine biosynthesis, glutamate => acetylcitrulline => arginine (module M00845, partly present)]
Step 1: L-Glutamate => N-Acetyl-L-glutamate. Reaction R00259. No gene is listed for this step.
Step 2: N-Acetyl-L-glutamate => N-Acetyl-L-glutamate 5-phosphate. ATP + N-Acetyl-L-glutamate <=> ADP + N-Acetyl-L-glutamate 5-phosphate (R02649, EC 2.7.2.8). Catalysed by acetylglutamate kinase: CJ739_2111.
Step 3: N-Acetyl-L-glutamate 5-phosphate => N-Acetyl-L-glutamate 5-semialdehyde. N-Acetyl-L-glutamate 5-semialdehyde + Orthophosphate + NADP+ <=> N-Acetyl-L-glutamate 5-phosphate + NADPH + H+ (R03443, EC 1.2.1.38). Catalysed by N-acetyl-gamma-glutamyl-phosphate reductase: CJ739_2104.
Step 4: N-Acetyl-L-glutamate 5-semialdehyde => N-Acetylornithine. N-Acetylornithine + 2-Oxoglutarate <=> N-Acetyl-L-glutamate 5-semialdehyde + L-Glutamate (R02283, EC 2.6.1.11). Catalysed by acetylornithine/N-succinyldiaminopimelate aminotransferase: CJ739_2106, CJ739_2899.
Step 5: N-Acetylornithine + Carbamoyl phosphate => N-Acetyl-L-citrulline. Reaction R07245. No gene is listed for this step.
Step 6: N-Acetyl-L-citrulline => L-Citrulline. N-Acetyl-L-citrulline + H2O <=> Acetate + L-Citrulline (R09107, EC 3.5.1.16). Catalysed by acetylornithine deacetylase: CJ739_2112.
Step 7: L-Citrulline + L-Aspartate => N-(L-Arginino)succinate. ATP + L-Citrulline + L-Aspartate <=> AMP + Diphosphate + N-(L-Arginino)succinate (R01954, EC 6.3.4.5). Catalysed by argininosuccinate synthase: CJ739_2103.
Step 8: N-(L-Arginino)succinate => L-Arginine + Fumarate. N-(L-Arginino)succinate <=> Fumarate + L-Arginine (R01086, EC 4.3.2.1). Catalysed by argininosuccinate lyase: CJ739_2113.

[Shikimate pathway, phosphoenolpyruvate + erythrose-4P => chorismate (module M00022, partly present)]
Step 1: Phosphoenolpyruvate + D-Erythrose 4-phosphate => 2-Dehydro-3-deoxy-D-arabino-heptonate 7-phosphate. Reaction R01826. No gene is listed for this step.
Step 2: 2-Dehydro-3-deoxy-D-arabino-heptonate 7-phosphate => 3-Dehydroquinate. 2-Dehydro-3-deoxy-D-arabino-heptonate 7-phosphate <=> 3-Dehydroquinate + Orthophosphate (R03083, EC 4.2.3.4). Catalysed by 3-dehydroquinate synthase: CJ739_3417.
Step 3: 3-Dehydroquinate => 3-Dehydroshikimate. 3-Dehydroquinate <=> 3-Dehydroshikimate + H2O (R03084, EC 4.2.1.10). Catalysed by 3-dehydroquinate dehydratase II: CJ739_2941.
Step 4: 3-Dehydroshikimate => Shikimate. Reaction R02413. No gene is listed for this step.
Step 5: Shikimate => Shikimate 3-phosphate. ATP + Shikimate <=> ADP + Shikimate 3-phosphate (R02412, EC 2.7.1.71). Catalysed by shikimate kinase: CJ739_52.
Step 6: Shikimate 3-phosphate => 5-O-(1-Carboxyvinyl)-3-phosphoshikimate. Phosphoenolpyruvate + Shikimate 3-phosphate <=> Orthophosphate + 5-O-(1-Carboxyvinyl)-3-phosphoshikimate (R03460, EC 2.5.1.19). Catalysed by 3-phosphoshikimate 1-carboxyvinyltransferase: CJ739_2155.
Step 7: 5-O-(1-Carboxyvinyl)-3-phosphoshikimate => Chorismate. 5-O-(1-Carboxyvinyl)-3-phosphoshikimate <=> Chorismate + Orthophosphate (R01714, EC 4.2.3.5). Catalysed by chorismate synthase: CJ739_3280.

[Phenylalanine biosynthesis, chorismate => phenylpyruvate => phenylalanine (module M00024, partly present)]
Step 1: Chorismate <=> Prephenate (R01715, EC 5.4.99.5). Catalysed by chorismate mutase: CJ739_2147.
Step 2: Prephenate => Phenylpyruvate. Prephenate <=> Phenylpyruvate + H2O + CO2 (R01373, EC 4.2.1.51). Catalysed by prephenate dehydratase: CJ739_2144.
Step 3: Phenylpyruvate => L-Phenylalanine. L-Phenylalanine + 2-Oxoglutarate <=> Phenylpyruvate + L-Glutamate (R00694, EC 2.6.1.1, 2.6.1.9). Catalysed by aspartate aminotransferase: CJ739_553, CJ739_764; histidinol-phosphate aminotransferase: CJ739_3451.

[Tyrosine biosynthesis, chorismate => HPP => tyrosine (module M00025, partly present)]
Step 1: Chorismate => Prephenate. Reaction R01715 (CJ739_2147), as in step 1 of module M00024.
Step 2: Prephenate => 3-(4-Hydroxyphenyl)pyruvate. Prephenate + NAD+ <=> 3-(4-Hydroxyphenyl)pyruvate + CO2 + NADH + H+ (R01728, EC 1.3.1.12). Catalysed by prephenate dehydrogenase: CJ739_2146.
Step 3: 3-(4-Hydroxyphenyl)pyruvate => L-Tyrosine. L-Tyrosine + 2-Oxoglutarate <=> 3-(4-Hydroxyphenyl)pyruvate + L-Glutamate (R00734, EC 2.6.1.1, 2.6.1.9). Catalysed by aspartate aminotransferase: CJ739_553, CJ739_764; histidinol-phosphate aminotransferase: CJ739_3451.

[Formaldehyde assimilation, ribulose monophosphate pathway (module M00345, partly present)]
Step 1: D-Ribulose 5-phosphate + Formaldehyde <=> D-arabino-Hex-3-ulose 6-phosphate. Reaction R05338. No gene is listed for this step.
Step 2: D-arabino-Hex-3-ulose 6-phosphate <=> D-Fructose 6-phosphate. Reaction R05339. No gene is listed for this step.
Step 3: D-Fructose 6-phosphate <=> D-Fructose 1,6-bisphosphate. ATP + D-Fructose 6-phosphate <=> ADP + D-Fructose 1,6-bisphosphate (R00756, EC 2.7.1.11). Catalysed by 6-phosphofructokinase 1: CJ739_3780; 6-phosphofructokinase 2: CJ739_3231; ATP-dependent phosphofructokinase / diphosphate-dependent phosphofructokinase: CJ739_3064.
Step 4: D-Fructose 1,6-bisphosphate <=> D-Glyceraldehyde 3-phosphate. D-Fructose 1,6-bisphosphate <=> Glycerone phosphate + D-Glyceraldehyde 3-phosphate (R01068, EC 4.1.2.13). Catalysed by fructose-bisphosphate aldolase, class II: CJ739_576.

[Further reactions]
  L-Threonine => 2-Oxobutanoate. L-Threonine <=> 2-Oxobutanoate + Ammonia (R00996, EC 4.3.1.19). Catalysed by threonine dehydratase: CJ739_2100.
  L-Methionine => S-Adenosyl-L-methionine. Orthophosphate + Diphosphate + S-Adenosyl-L-methionine <=> ATP + L-Methionine + H2O (R00177, EC 2.5.1.6). Catalysed by S-adenosylmethionine synthetase: CJ739_2095.
  N-Acetylornithine => L-Ornithine. N-Acetylornithine + H2O <=> Acetate + L-Ornithine (R00669, EC 3.5.1.16). Catalysed by acetylornithine deacetylase: CJ739_2112.
  L-Arogenate => L-Phenylalanine. L-Arogenate <=> L-Phenylalanine + H2O + CO2 (R00691, EC 4.2.1.51). Catalysed by prephenate dehydratase: CJ739_2144.
  L-Serine => O-Acetyl-L-serine. L-Serine + Acetyl-CoA <=> O-Acetyl-L-serine + CoA (R00586, EC 2.3.1.30). Catalysed by serine O-acetyltransferase: CJ739_157, CJ739_2131, CJ739_3401.
  L-Serine + L-Homocysteine => L-Cystathionine. L-Serine + L-Homocysteine <=> L-Cystathionine + H2O (R01290, EC 4.2.1.22). Catalysed by cystathionine beta-synthase: CJ739_3344.
  D-Ribose 5-phosphate => 5-Phospho-alpha-D-ribose 1-diphosphate. ATP + D-Ribose 5-phosphate <=> AMP + 5-Phospho-alpha-D-ribose 1-diphosphate (R01049, EC 2.7.6.1). Catalysed by ribose-phosphate pyrophosphokinase: CJ739_1787.
  3-Methyl-2-oxobutanoic acid => alpha-Isopropylmalate. alpha-Isopropylmalate + CoA <=> Acetyl-CoA + 3-Methyl-2-oxobutanoic acid + H2O (R01213, EC 2.3.3.13). Catalysed by 2-isopropylmalate synthase: CJ739_2117.
  alpha-Isopropylmalate => (2R,3S)-3-Isopropylmalate. (2R,3S)-3-Isopropylmalate <=> alpha-Isopropylmalate (R10170, EC 4.2.1.33). Catalysed by 3-isopropylmalate/(R)-2-methylmalate dehydratase large subunit: CJ739_3434; 3-isopropylmalate/(R)-2-methylmalate dehydratase small subunit: CJ739_3433.
  (2R,3S)-3-Isopropylmalate => 4-Methyl-2-oxopentanoate. (2R,3S)-3-Isopropylmalate + NAD+ <=> 4-Methyl-2-oxopentanoate + CO2 + NADH + H+ (R10052, EC 1.1.1.85). Catalysed by 3-isopropylmalate dehydrogenase: CJ739_2116, CJ739_3430.
  L-Aspartate <=> Oxaloacetate. L-Aspartate + 2-Oxoglutarate <=> Oxaloacetate + L-Glutamate (R00355, EC 2.6.1.1). Catalysed by aspartate aminotransferase: CJ739_553, CJ739_764.
  L-Glutamate => L-Glutamine. ATP + L-Glutamate + Ammonia <=> ADP + Orthophosphate + L-Glutamine (R00253, EC 6.3.1.2). Catalysed by glutamine synthetase: CJ739_2771, CJ739_2772.
  L-Glutamine => L-Glutamate. 2 L-Glutamate + NADP+ <=> L-Glutamine + 2-Oxoglutarate + NADPH + H+ (R00114, EC 1.4.1.13). Catalysed by glutamate synthase (NADPH) large chain: CJ739_1815; glutamate synthase (NADPH) small chain: CJ739_1814.
  L-Threonine <=> Glycine. L-Threonine <=> Glycine + Acetaldehyde (R00751, EC 4.1.2.48). Catalysed by threonine aldolase: CJ739_3341.
  Glycine <=> L-Serine. 5,10-Methylenetetrahydrofolate + Glycine + H2O <=> Tetrahydrofolate + L-Serine (R00945, EC 2.1.2.1). Catalysed by glycine hydroxymethyltransferase: CJ739_3763.
  L-Serine => Pyruvate. L-Serine <=> Pyruvate + Ammonia (R00220, EC 4.3.1.19). Catalysed by threonine dehydratase: CJ739_2100.
  (S)-1-Pyrroline-5-carboxylate => L-Proline. L-Proline + NAD+ <=> (S)-1-Pyrroline-5-carboxylate + NADH + H+ (R01248, EC 1.5.1.2). Catalysed by pyrroline-5-carboxylate reductase: CJ739_123, CJ739_2105.
  L-Phenylalanine => L-Tyrosine. Tetrahydrobiopterin + L-Phenylalanine + Oxygen <=> Dihydrobiopterin + L-Tyrosine + H2O (R01795, EC 1.14.16.1). Catalysed by phenylalanine-4-hydroxylase: CJ739_2242.
  O-Acetyl-L-serine => S-Sulfo-L-cysteine. O-Acetyl-L-serine + Thiosulfate <=> S-Sulfo-L-cysteine + Acetate (R03132, EC 2.5.1.144). Catalysed by S-sulfo-L-cysteine synthase (O-acetyl-L-serine-dependent): CJ739_2132.
  L-Histidinol => L-Histidine. L-Histidinol + 2 NAD+ + H2O <=> L-Histidine + 2 NADH + 2 H+ (R01158, EC 1.1.1.23). Catalysed by histidinol dehydrogenase: CJ739_3452.
  L-Leucine <=> 4-Methyl-2-oxopentanoate. L-Leucine + 2-Oxoglutarate <=> 4-Methyl-2-oxopentanoate + L-Glutamate (R01090, EC 2.6.1.42). Catalysed by branched-chain amino acid aminotransferase: CJ739_2797, CJ739_3923.

[Modules complete in this genome]
  Lysine biosynthesis, DAP aminotransferase pathway, aspartate => lysine (M00527)
  Valine/isoleucine biosynthesis, pyruvate => valine / 2-oxobutanoate => isoleucine (M00019)
  Serine biosynthesis, glycerate-3P => serine (M00020)
  Tryptophan biosynthesis, chorismate => tryptophan (M00023)
  Histidine biosynthesis, PRPP => histidine (M00026)
  Citrate cycle, first carbon oxidation, oxaloacetate => 2-oxoglutarate (M00010)
  Glycolysis, core module involving three-carbon compounds (M00002)
  PRPP biosynthesis, ribose-5P => PRPP (M00005)
  Pentose phosphate pathway, non-oxidative phase, fructose-6P => ribose-5P (M00007)
  Proline biosynthesis, glutamate => proline (M00015)
  Threonine biosynthesis, aspartate => homoserine => threonine (M00018)
  Isoleucine biosynthesis, pyruvate => 2-oxobutanoate (M00535)
  Isoleucine biosynthesis, threonine => 2-oxobutanoate => isoleucine (M00570)
  Leucine biosynthesis, 2-oxoisovalerate => 2-oxoisocaproate (M00432)
